modelSCE_Glucoseoxidase (edkerk/pcSecYeastSpecies): Reactions with no subsystem (part 101 of 128)
Organism: Saccharomyces cerevisiae S288C
21269 reactions and 874 genes.

- 1466 H2O + 733 ATP + 733 GTP + 18 Ala-tRNA(Ala) + 14 Arg-tRNA(Arg) + 20 Asn-tRNA(Asn) + 20 Asp-tRNA(Asp) + 4 Cys-tRNA(Cys) + 8 Gln-tRNA(Gln) + 14 Glu-tRNA(Glu) + 14 Gly-tRNA(Gly) + 18 His-tRNA(His) + 19 Ile-tRNA(Ile) + 44 Leu-tRNA(Leu) + 20 Lys-tRNA(Lys) + 10 Met-tRNA(Met) + 26 Phe-tRNA(Phe) + 17 Pro-tRNA(Pro) + 25 Ser-tRNA(Ser) + 18 Thr-tRNA(Thr) + 10 Trp-tRNA(Trp) + 20 Tyr-tRNA(Tyr) + 27 Val-tRNA(Val) → 1466 H+ + 1466 phosphate + 733 ADP + 733 GDP + 18 tRNA(Ala) + 14 tRNA(Arg) + 20 tRNA(Asn) + 20 tRNA(Asp) + 4 tRNA(Cys) + 8 tRNA(Gln) + 14 tRNA(Glu) + 14 tRNA(Gly) + 18 tRNA(His) + 19 tRNA(Ile) + 44 tRNA(Leu) + 20 tRNA(Lys) + 10 tRNA(Met) + 26 tRNA(Phe) + 17 tRNA(Pro) + 25 tRNA(Ser) + 18 tRNA(Thr) + 10 tRNA(Trp) + 20 tRNA(Tyr) + 27 tRNA(Val) + YLR056W_peptide in the cytoplasm. r_YLR056W_peptide_translation, no gene assigned.
- 3402 H2O + 1701 ATP + 1701 GTP + 24 Ala-tRNA(Ala) + 36 Arg-tRNA(Arg) + 54 Asn-tRNA(Asn) + 61 Asp-tRNA(Asp) + 7 Cys-tRNA(Cys) + 34 Gln-tRNA(Gln) + 53 Glu-tRNA(Glu) + 44 Gly-tRNA(Gly) + 11 His-tRNA(His) + 64 Ile-tRNA(Ile) + 91 Leu-tRNA(Leu) + 63 Lys-tRNA(Lys) + 24 Met-tRNA(Met) + 44 Phe-tRNA(Phe) + 35 Pro-tRNA(Pro) + 81 Ser-tRNA(Ser) + 50 Thr-tRNA(Thr) + 9 Trp-tRNA(Trp) + 28 Tyr-tRNA(Tyr) + 37 Val-tRNA(Val) → 3402 H+ + 3402 phosphate + 1701 ADP + 1701 GDP + 24 tRNA(Ala) + 36 tRNA(Arg) + 54 tRNA(Asn) + 61 tRNA(Asp) + 7 tRNA(Cys) + 34 tRNA(Gln) + 53 tRNA(Glu) + 44 tRNA(Gly) + 11 tRNA(His) + 64 tRNA(Ile) + 91 tRNA(Leu) + 63 tRNA(Lys) + 24 tRNA(Met) + 44 tRNA(Phe) + 35 tRNA(Pro) + 81 tRNA(Ser) + 50 tRNA(Thr) + 9 tRNA(Trp) + 28 tRNA(Tyr) + 37 tRNA(Val) + YLR057W_peptide in the cytoplasm. r_YLR057W_peptide_translation, no gene assigned.
- 1882 H2O + 941 ATP + 941 GTP + 39 Ala-tRNA(Ala) + 23 Arg-tRNA(Arg) + 20 Asn-tRNA(Asn) + 26 Asp-tRNA(Asp) + 5 Cys-tRNA(Cys) + 15 Gln-tRNA(Gln) + 29 Glu-tRNA(Glu) + 35 Gly-tRNA(Gly) + 16 His-tRNA(His) + 31 Ile-tRNA(Ile) + 37 Leu-tRNA(Leu) + 31 Lys-tRNA(Lys) + 12 Met-tRNA(Met) + 15 Phe-tRNA(Phe) + 24 Pro-tRNA(Pro) + 29 Ser-tRNA(Ser) + 26 Thr-tRNA(Thr) + 3 Trp-tRNA(Trp) + 23 Tyr-tRNA(Tyr) + 31 Val-tRNA(Val) → 1882 H+ + 1882 phosphate + 941 ADP + 941 GDP + 39 tRNA(Ala) + 23 tRNA(Arg) + 20 tRNA(Asn) + 26 tRNA(Asp) + 5 tRNA(Cys) + 15 tRNA(Gln) + 29 tRNA(Glu) + 35 tRNA(Gly) + 16 tRNA(His) + 31 tRNA(Ile) + 37 tRNA(Leu) + 31 tRNA(Lys) + 12 tRNA(Met) + 15 tRNA(Phe) + 24 tRNA(Pro) + 29 tRNA(Ser) + 26 tRNA(Thr) + 3 tRNA(Trp) + 23 tRNA(Tyr) + 31 tRNA(Val) + YLR058C_peptide in the cytoplasm. r_YLR058C_peptide_translation, no gene assigned.
- 2386 H2O + 1193 ATP + 1193 GTP + 37 Ala-tRNA(Ala) + 25 Arg-tRNA(Arg) + 32 Asn-tRNA(Asn) + 40 Asp-tRNA(Asp) + 9 Cys-tRNA(Cys) + 18 Gln-tRNA(Gln) + 47 Glu-tRNA(Glu) + 28 Gly-tRNA(Gly) + 15 His-tRNA(His) + 43 Ile-tRNA(Ile) + 55 Leu-tRNA(Leu) + 46 Lys-tRNA(Lys) + 14 Met-tRNA(Met) + 29 Phe-tRNA(Phe) + 30 Pro-tRNA(Pro) + 38 Ser-tRNA(Ser) + 30 Thr-tRNA(Thr) + 4 Trp-tRNA(Trp) + 17 Tyr-tRNA(Tyr) + 39 Val-tRNA(Val) → 2386 H+ + 2386 phosphate + 1193 ADP + 1193 GDP + 37 tRNA(Ala) + 25 tRNA(Arg) + 32 tRNA(Asn) + 40 tRNA(Asp) + 9 tRNA(Cys) + 18 tRNA(Gln) + 47 tRNA(Glu) + 28 tRNA(Gly) + 15 tRNA(His) + 43 tRNA(Ile) + 55 tRNA(Leu) + 46 tRNA(Lys) + 14 tRNA(Met) + 29 tRNA(Phe) + 30 tRNA(Pro) + 38 tRNA(Ser) + 30 tRNA(Thr) + 4 tRNA(Trp) + 17 tRNA(Tyr) + 39 tRNA(Val) + YLR060W_peptide in the cytoplasm. r_YLR060W_peptide_translation, no gene assigned.
- 1430 H2O + 715 ATP + 715 GTP + 26 Ala-tRNA(Ala) + 11 Arg-tRNA(Arg) + 11 Asn-tRNA(Asn) + 18 Asp-tRNA(Asp) + 7 Cys-tRNA(Cys) + 8 Gln-tRNA(Gln) + 26 Glu-tRNA(Glu) + 32 Gly-tRNA(Gly) + 9 His-tRNA(His) + 31 Ile-tRNA(Ile) + 25 Leu-tRNA(Leu) + 26 Lys-tRNA(Lys) + 6 Met-tRNA(Met) + 17 Phe-tRNA(Phe) + 20 Pro-tRNA(Pro) + 21 Ser-tRNA(Ser) + 21 Thr-tRNA(Thr) + 10 Tyr-tRNA(Tyr) + 32 Val-tRNA(Val) → 1430 H+ + 1430 phosphate + 715 ADP + 715 GDP + 26 tRNA(Ala) + 11 tRNA(Arg) + 11 tRNA(Asn) + 18 tRNA(Asp) + 7 tRNA(Cys) + 8 tRNA(Gln) + 26 tRNA(Glu) + 32 tRNA(Gly) + 9 tRNA(His) + 31 tRNA(Ile) + 25 tRNA(Leu) + 26 tRNA(Lys) + 6 tRNA(Met) + 17 tRNA(Phe) + 20 tRNA(Pro) + 21 tRNA(Ser) + 21 tRNA(Thr) + 10 tRNA(Tyr) + 32 tRNA(Val) + YLR070C_peptide in the cytoplasm. r_YLR070C_peptide_translation, no gene assigned.
- 2302 H2O + 1151 ATP + 1151 GTP + 38 Ala-tRNA(Ala) + 15 Arg-tRNA(Arg) + 20 Asn-tRNA(Asn) + 16 Asp-tRNA(Asp) + 15 Cys-tRNA(Cys) + 19 Gln-tRNA(Gln) + 29 Glu-tRNA(Glu) + 52 Gly-tRNA(Gly) + 7 His-tRNA(His) + 40 Ile-tRNA(Ile) + 49 Leu-tRNA(Leu) + 30 Lys-tRNA(Lys) + 21 Met-tRNA(Met) + 38 Phe-tRNA(Phe) + 21 Pro-tRNA(Pro) + 51 Ser-tRNA(Ser) + 27 Thr-tRNA(Thr) + 14 Trp-tRNA(Trp) + 25 Tyr-tRNA(Tyr) + 48 Val-tRNA(Val) → 2302 H+ + 2302 phosphate + 1151 ADP + 1151 GDP + 38 tRNA(Ala) + 15 tRNA(Arg) + 20 tRNA(Asn) + 16 tRNA(Asp) + 15 tRNA(Cys) + 19 tRNA(Gln) + 29 tRNA(Glu) + 52 tRNA(Gly) + 7 tRNA(His) + 40 tRNA(Ile) + 49 tRNA(Leu) + 30 tRNA(Lys) + 21 tRNA(Met) + 38 tRNA(Phe) + 21 tRNA(Pro) + 51 tRNA(Ser) + 27 tRNA(Thr) + 14 tRNA(Trp) + 25 tRNA(Tyr) + 48 tRNA(Val) + YLR081W_peptide in the cytoplasm. r_YLR081W_peptide_translation, no gene assigned.
- 2374 H2O + 1187 ATP + 1187 GTP + 38 Ala-tRNA(Ala) + 26 Arg-tRNA(Arg) + 26 Asn-tRNA(Asn) + 18 Asp-tRNA(Asp) + 6 Cys-tRNA(Cys) + 32 Gln-tRNA(Gln) + 48 Glu-tRNA(Glu) + 34 Gly-tRNA(Gly) + 18 His-tRNA(His) + 35 Ile-tRNA(Ile) + 60 Leu-tRNA(Leu) + 36 Lys-tRNA(Lys) + 11 Met-tRNA(Met) + 25 Phe-tRNA(Phe) + 34 Pro-tRNA(Pro) + 51 Ser-tRNA(Ser) + 35 Thr-tRNA(Thr) + 4 Trp-tRNA(Trp) + 21 Tyr-tRNA(Tyr) + 35 Val-tRNA(Val) → 2374 H+ + 2374 phosphate + 1187 ADP + 1187 GDP + 38 tRNA(Ala) + 26 tRNA(Arg) + 26 tRNA(Asn) + 18 tRNA(Asp) + 6 tRNA(Cys) + 32 tRNA(Gln) + 48 tRNA(Glu) + 34 tRNA(Gly) + 18 tRNA(His) + 35 tRNA(Ile) + 60 tRNA(Leu) + 36 tRNA(Lys) + 11 tRNA(Met) + 25 tRNA(Phe) + 34 tRNA(Pro) + 51 tRNA(Ser) + 35 tRNA(Thr) + 4 tRNA(Trp) + 21 tRNA(Tyr) + 35 tRNA(Val) + YLR089C_peptide in the cytoplasm. r_YLR089C_peptide_translation, no gene assigned.
- 3578 H2O + 1789 ATP + 1789 GTP + 61 Ala-tRNA(Ala) + 32 Arg-tRNA(Arg) + 46 Asn-tRNA(Asn) + 49 Asp-tRNA(Asp) + 14 Cys-tRNA(Cys) + 21 Gln-tRNA(Gln) + 42 Glu-tRNA(Glu) + 53 Gly-tRNA(Gly) + 17 His-tRNA(His) + 63 Ile-tRNA(Ile) + 79 Leu-tRNA(Leu) + 52 Lys-tRNA(Lys) + 11 Met-tRNA(Met) + 45 Phe-tRNA(Phe) + 48 Pro-tRNA(Pro) + 81 Ser-tRNA(Ser) + 51 Thr-tRNA(Thr) + 17 Trp-tRNA(Trp) + 42 Tyr-tRNA(Tyr) + 70 Val-tRNA(Val) → 3578 H+ + 3578 phosphate + 1789 ADP + 1789 GDP + 61 tRNA(Ala) + 32 tRNA(Arg) + 46 tRNA(Asn) + 49 tRNA(Asp) + 14 tRNA(Cys) + 21 tRNA(Gln) + 42 tRNA(Glu) + 53 tRNA(Gly) + 17 tRNA(His) + 63 tRNA(Ile) + 79 tRNA(Leu) + 52 tRNA(Lys) + 11 tRNA(Met) + 45 tRNA(Phe) + 48 tRNA(Pro) + 81 tRNA(Ser) + 51 tRNA(Thr) + 17 tRNA(Trp) + 42 tRNA(Tyr) + 70 tRNA(Val) + YLR092W_peptide in the cytoplasm. r_YLR092W_peptide_translation, no gene assigned.
- 1582 H2O + 791 ATP + 791 GTP + 24 Ala-tRNA(Ala) + 14 Arg-tRNA(Arg) + 26 Asn-tRNA(Asn) + 19 Asp-tRNA(Asp) + 5 Cys-tRNA(Cys) + 14 Gln-tRNA(Gln) + 18 Glu-tRNA(Glu) + 16 Gly-tRNA(Gly) + 13 His-tRNA(His) + 25 Ile-tRNA(Ile) + 30 Leu-tRNA(Leu) + 34 Lys-tRNA(Lys) + 10 Met-tRNA(Met) + 19 Phe-tRNA(Phe) + 21 Pro-tRNA(Pro) + 28 Ser-tRNA(Ser) + 27 Thr-tRNA(Thr) + 7 Trp-tRNA(Trp) + 19 Tyr-tRNA(Tyr) + 26 Val-tRNA(Val) → 1582 H+ + 1582 phosphate + 791 ADP + 791 GDP + 24 tRNA(Ala) + 14 tRNA(Arg) + 26 tRNA(Asn) + 19 tRNA(Asp) + 5 tRNA(Cys) + 14 tRNA(Gln) + 18 tRNA(Glu) + 16 tRNA(Gly) + 13 tRNA(His) + 25 tRNA(Ile) + 30 tRNA(Leu) + 34 tRNA(Lys) + 10 tRNA(Met) + 19 tRNA(Phe) + 21 tRNA(Pro) + 28 tRNA(Ser) + 27 tRNA(Thr) + 7 tRNA(Trp) + 19 tRNA(Tyr) + 26 tRNA(Val) + YLR099C_peptide in the cytoplasm. r_YLR099C_peptide_translation, no gene assigned.
- 1394 H2O + 697 ATP + 697 GTP + 18 Ala-tRNA(Ala) + 13 Arg-tRNA(Arg) + 23 Asn-tRNA(Asn) + 22 Asp-tRNA(Asp) + Cys-tRNA(Cys) + 12 Gln-tRNA(Gln) + 15 Glu-tRNA(Glu) + 19 Gly-tRNA(Gly) + 3 His-tRNA(His) + 28 Ile-tRNA(Ile) + 34 Leu-tRNA(Leu) + 26 Lys-tRNA(Lys) + 8 Met-tRNA(Met) + 18 Phe-tRNA(Phe) + 13 Pro-tRNA(Pro) + 19 Ser-tRNA(Ser) + 22 Thr-tRNA(Thr) + 4 Trp-tRNA(Trp) + 22 Tyr-tRNA(Tyr) + 28 Val-tRNA(Val) → 1394 H+ + 1394 phosphate + 697 ADP + 697 GDP + 18 tRNA(Ala) + 13 tRNA(Arg) + 23 tRNA(Asn) + 22 tRNA(Asp) + tRNA(Cys) + 12 tRNA(Gln) + 15 tRNA(Glu) + 19 tRNA(Gly) + 3 tRNA(His) + 28 tRNA(Ile) + 34 tRNA(Leu) + 26 tRNA(Lys) + 8 tRNA(Met) + 18 tRNA(Phe) + 13 tRNA(Pro) + 19 tRNA(Ser) + 22 tRNA(Thr) + 4 tRNA(Trp) + 22 tRNA(Tyr) + 28 tRNA(Val) + YLR100W_peptide in the cytoplasm. r_YLR100W_peptide_translation, no gene assigned.
- 710 H2O + 355 ATP + 355 GTP + 16 Ala-tRNA(Ala) + Arg-tRNA(Arg) + 7 Asn-tRNA(Asn) + 11 Asp-tRNA(Asp) + 3 Cys-tRNA(Cys) + 5 Gln-tRNA(Gln) + 10 Glu-tRNA(Glu) + 11 Gly-tRNA(Gly) + 3 His-tRNA(His) + 11 Ile-tRNA(Ile) + 8 Leu-tRNA(Leu) + 14 Lys-tRNA(Lys) + 4 Met-tRNA(Met) + 7 Phe-tRNA(Phe) + 8 Pro-tRNA(Pro) + 16 Ser-tRNA(Ser) + 12 Thr-tRNA(Thr) + 4 Trp-tRNA(Trp) + 6 Tyr-tRNA(Tyr) + 20 Val-tRNA(Val) → 710 H+ + 710 phosphate + 355 ADP + 355 GDP + 16 tRNA(Ala) + tRNA(Arg) + 7 tRNA(Asn) + 11 tRNA(Asp) + 3 tRNA(Cys) + 5 tRNA(Gln) + 10 tRNA(Glu) + 11 tRNA(Gly) + 3 tRNA(His) + 11 tRNA(Ile) + 8 tRNA(Leu) + 14 tRNA(Lys) + 4 tRNA(Met) + 7 tRNA(Phe) + 8 tRNA(Pro) + 16 tRNA(Ser) + 12 tRNA(Thr) + 4 tRNA(Trp) + 6 tRNA(Tyr) + 20 tRNA(Val) + YLR109W_peptide in the cytoplasm. r_YLR109W_peptide_translation, no gene assigned.
- 1694 H2O + 847 ATP + 847 GTP + 35 Ala-tRNA(Ala) + 11 Arg-tRNA(Arg) + 17 Asn-tRNA(Asn) + 19 Asp-tRNA(Asp) + 6 Cys-tRNA(Cys) + 8 Gln-tRNA(Gln) + 27 Glu-tRNA(Glu) + 35 Gly-tRNA(Gly) + 15 His-tRNA(His) + 31 Ile-tRNA(Ile) + 44 Leu-tRNA(Leu) + 14 Lys-tRNA(Lys) + 11 Met-tRNA(Met) + 28 Phe-tRNA(Phe) + 17 Pro-tRNA(Pro) + 34 Ser-tRNA(Ser) + 23 Thr-tRNA(Thr) + 6 Trp-tRNA(Trp) + 14 Tyr-tRNA(Tyr) + 28 Val-tRNA(Val) → 1694 H+ + 1694 phosphate + 847 ADP + 847 GDP + 35 tRNA(Ala) + 11 tRNA(Arg) + 17 tRNA(Asn) + 19 tRNA(Asp) + 6 tRNA(Cys) + 8 tRNA(Gln) + 27 tRNA(Glu) + 35 tRNA(Gly) + 15 tRNA(His) + 31 tRNA(Ile) + 44 tRNA(Leu) + 14 tRNA(Lys) + 11 tRNA(Met) + 28 tRNA(Phe) + 17 tRNA(Pro) + 34 tRNA(Ser) + 23 tRNA(Thr) + 6 tRNA(Trp) + 14 tRNA(Tyr) + 28 tRNA(Val) + YLR130C_peptide in the cytoplasm. r_YLR130C_peptide_translation, no gene assigned.
- 2334 H2O + 1167 ATP + 1167 GTP + 31 Ala-tRNA(Ala) + 30 Arg-tRNA(Arg) + 35 Asn-tRNA(Asn) + 38 Asp-tRNA(Asp) + 6 Cys-tRNA(Cys) + 30 Gln-tRNA(Gln) + 40 Glu-tRNA(Glu) + 27 Gly-tRNA(Gly) + 8 His-tRNA(His) + 44 Ile-tRNA(Ile) + 51 Leu-tRNA(Leu) + 37 Lys-tRNA(Lys) + 9 Met-tRNA(Met) + 18 Phe-tRNA(Phe) + 26 Pro-tRNA(Pro) + 61 Ser-tRNA(Ser) + 24 Thr-tRNA(Thr) + 12 Trp-tRNA(Trp) + 24 Tyr-tRNA(Tyr) + 32 Val-tRNA(Val) → 2334 H+ + 2334 phosphate + 1167 ADP + 1167 GDP + 31 tRNA(Ala) + 30 tRNA(Arg) + 35 tRNA(Asn) + 38 tRNA(Asp) + 6 tRNA(Cys) + 30 tRNA(Gln) + 40 tRNA(Glu) + 27 tRNA(Gly) + 8 tRNA(His) + 44 tRNA(Ile) + 51 tRNA(Leu) + 37 tRNA(Lys) + 9 tRNA(Met) + 18 tRNA(Phe) + 26 tRNA(Pro) + 61 tRNA(Ser) + 24 tRNA(Thr) + 12 tRNA(Trp) + 24 tRNA(Tyr) + 32 tRNA(Val) + YLR133W_peptide in the cytoplasm. r_YLR133W_peptide_translation, no gene assigned.
- 2258 H2O + 1129 ATP + 1129 GTP + 52 Ala-tRNA(Ala) + 19 Arg-tRNA(Arg) + 29 Asn-tRNA(Asn) + 28 Asp-tRNA(Asp) + 4 Cys-tRNA(Cys) + 20 Gln-tRNA(Gln) + 32 Glu-tRNA(Glu) + 40 Gly-tRNA(Gly) + 14 His-tRNA(His) + 37 Ile-tRNA(Ile) + 55 Leu-tRNA(Leu) + 33 Lys-tRNA(Lys) + 15 Met-tRNA(Met) + 21 Phe-tRNA(Phe) + 27 Pro-tRNA(Pro) + 27 Ser-tRNA(Ser) + 42 Thr-tRNA(Thr) + 7 Trp-tRNA(Trp) + 18 Tyr-tRNA(Tyr) + 44 Val-tRNA(Val) → 2258 H+ + 2258 phosphate + 1129 ADP + 1129 GDP + 52 tRNA(Ala) + 19 tRNA(Arg) + 29 tRNA(Asn) + 28 tRNA(Asp) + 4 tRNA(Cys) + 20 tRNA(Gln) + 32 tRNA(Glu) + 40 tRNA(Gly) + 14 tRNA(His) + 37 tRNA(Ile) + 55 tRNA(Leu) + 33 tRNA(Lys) + 15 tRNA(Met) + 21 tRNA(Phe) + 27 tRNA(Pro) + 27 tRNA(Ser) + 42 tRNA(Thr) + 7 tRNA(Trp) + 18 tRNA(Tyr) + 44 tRNA(Val) + YLR134W_peptide in the cytoplasm. r_YLR134W_peptide_translation, no gene assigned.
- 3946 H2O + 1973 ATP + 1973 GTP + 63 Ala-tRNA(Ala) + 58 Arg-tRNA(Arg) + 49 Asn-tRNA(Asn) + 56 Asp-tRNA(Asp) + 12 Cys-tRNA(Cys) + 21 Gln-tRNA(Gln) + 82 Glu-tRNA(Glu) + 78 Gly-tRNA(Gly) + 14 His-tRNA(His) + 69 Ile-tRNA(Ile) + 92 Leu-tRNA(Leu) + 57 Lys-tRNA(Lys) + 24 Met-tRNA(Met) + 38 Phe-tRNA(Phe) + 43 Pro-tRNA(Pro) + 86 Ser-tRNA(Ser) + 52 Thr-tRNA(Thr) + 15 Trp-tRNA(Trp) + 22 Tyr-tRNA(Tyr) + 55 Val-tRNA(Val) → 3946 H+ + 3946 phosphate + 1973 ADP + 1973 GDP + 63 tRNA(Ala) + 58 tRNA(Arg) + 49 tRNA(Asn) + 56 tRNA(Asp) + 12 tRNA(Cys) + 21 tRNA(Gln) + 82 tRNA(Glu) + 78 tRNA(Gly) + 14 tRNA(His) + 69 tRNA(Ile) + 92 tRNA(Leu) + 57 tRNA(Lys) + 24 tRNA(Met) + 38 tRNA(Phe) + 43 tRNA(Pro) + 86 tRNA(Ser) + 52 tRNA(Thr) + 15 tRNA(Trp) + 22 tRNA(Tyr) + 55 tRNA(Val) + YLR138W_peptide in the cytoplasm. r_YLR138W_peptide_translation, no gene assigned.
- 1910 H2O + 955 ATP + 955 GTP + 24 Ala-tRNA(Ala) + 15 Arg-tRNA(Arg) + 37 Asn-tRNA(Asn) + 19 Asp-tRNA(Asp) + 5 Cys-tRNA(Cys) + 20 Gln-tRNA(Gln) + 24 Glu-tRNA(Glu) + 27 Gly-tRNA(Gly) + 9 His-tRNA(His) + 43 Ile-tRNA(Ile) + 54 Leu-tRNA(Leu) + 37 Lys-tRNA(Lys) + 9 Met-tRNA(Met) + 17 Phe-tRNA(Phe) + 25 Pro-tRNA(Pro) + 40 Ser-tRNA(Ser) + 24 Thr-tRNA(Thr) + 3 Trp-tRNA(Trp) + 19 Tyr-tRNA(Tyr) + 26 Val-tRNA(Val) → 1910 H+ + 1910 phosphate + 955 ADP + 955 GDP + 24 tRNA(Ala) + 15 tRNA(Arg) + 37 tRNA(Asn) + 19 tRNA(Asp) + 5 tRNA(Cys) + 20 tRNA(Gln) + 24 tRNA(Glu) + 27 tRNA(Gly) + 9 tRNA(His) + 43 tRNA(Ile) + 54 tRNA(Leu) + 37 tRNA(Lys) + 9 tRNA(Met) + 17 tRNA(Phe) + 25 tRNA(Pro) + 40 tRNA(Ser) + 24 tRNA(Thr) + 3 tRNA(Trp) + 19 tRNA(Tyr) + 26 tRNA(Val) + YLR142W_peptide in the cytoplasm. r_YLR142W_peptide_translation, no gene assigned.
- 2746 H2O + 1373 ATP + 1373 GTP + 25 Ala-tRNA(Ala) + 26 Arg-tRNA(Arg) + 48 Asn-tRNA(Asn) + 42 Asp-tRNA(Asp) + 15 Cys-tRNA(Cys) + 34 Gln-tRNA(Gln) + 48 Glu-tRNA(Glu) + 39 Gly-tRNA(Gly) + 20 His-tRNA(His) + 46 Ile-tRNA(Ile) + 74 Leu-tRNA(Leu) + 45 Lys-tRNA(Lys) + 16 Met-tRNA(Met) + 30 Phe-tRNA(Phe) + 24 Pro-tRNA(Pro) + 51 Ser-tRNA(Ser) + 31 Thr-tRNA(Thr) + 6 Trp-tRNA(Trp) + 22 Tyr-tRNA(Tyr) + 44 Val-tRNA(Val) → 2746 H+ + 2746 phosphate + 1373 ADP + 1373 GDP + 25 tRNA(Ala) + 26 tRNA(Arg) + 48 tRNA(Asn) + 42 tRNA(Asp) + 15 tRNA(Cys) + 34 tRNA(Gln) + 48 tRNA(Glu) + 39 tRNA(Gly) + 20 tRNA(His) + 46 tRNA(Ile) + 74 tRNA(Leu) + 45 tRNA(Lys) + 16 tRNA(Met) + 30 tRNA(Phe) + 24 tRNA(Pro) + 51 tRNA(Ser) + 31 tRNA(Thr) + 6 tRNA(Trp) + 22 tRNA(Tyr) + 44 tRNA(Val) + YLR143W_peptide in the cytoplasm. r_YLR143W_peptide_translation, no gene assigned.
- 1206 H2O + 603 ATP + 603 GTP + 15 Ala-tRNA(Ala) + 9 Arg-tRNA(Arg) + 18 Asn-tRNA(Asn) + 21 Asp-tRNA(Asp) + 5 Cys-tRNA(Cys) + 13 Gln-tRNA(Gln) + 20 Glu-tRNA(Glu) + 17 Gly-tRNA(Gly) + 7 His-tRNA(His) + 23 Ile-tRNA(Ile) + 25 Leu-tRNA(Leu) + 19 Lys-tRNA(Lys) + 8 Met-tRNA(Met) + 19 Phe-tRNA(Phe) + 13 Pro-tRNA(Pro) + 20 Ser-tRNA(Ser) + 14 Thr-tRNA(Thr) + 3 Trp-tRNA(Trp) + 11 Tyr-tRNA(Tyr) + 21 Val-tRNA(Val) → 1206 H+ + 1206 phosphate + 603 ADP + 603 GDP + 15 tRNA(Ala) + 9 tRNA(Arg) + 18 tRNA(Asn) + 21 tRNA(Asp) + 5 tRNA(Cys) + 13 tRNA(Gln) + 20 tRNA(Glu) + 17 tRNA(Gly) + 7 tRNA(His) + 23 tRNA(Ile) + 25 tRNA(Leu) + 19 tRNA(Lys) + 8 tRNA(Met) + 19 tRNA(Phe) + 13 tRNA(Pro) + 20 tRNA(Ser) + 14 tRNA(Thr) + 3 tRNA(Trp) + 11 tRNA(Tyr) + 21 tRNA(Val) + YLR146C_peptide in the cytoplasm. r_YLR146C_peptide_translation, no gene assigned.
- 1366 H2O + 683 ATP + 683 GTP + 8 Ala-tRNA(Ala) + 19 Arg-tRNA(Arg) + 14 Asn-tRNA(Asn) + 22 Asp-tRNA(Asp) + 5 Cys-tRNA(Cys) + 7 Gln-tRNA(Gln) + 28 Glu-tRNA(Glu) + 23 Gly-tRNA(Gly) + 11 His-tRNA(His) + 20 Ile-tRNA(Ile) + 41 Leu-tRNA(Leu) + 26 Lys-tRNA(Lys) + 14 Met-tRNA(Met) + 18 Phe-tRNA(Phe) + 14 Pro-tRNA(Pro) + 24 Ser-tRNA(Ser) + 9 Thr-tRNA(Thr) + 7 Trp-tRNA(Trp) + 14 Tyr-tRNA(Tyr) + 17 Val-tRNA(Val) → 1366 H+ + 1366 phosphate + 683 ADP + 683 GDP + 8 tRNA(Ala) + 19 tRNA(Arg) + 14 tRNA(Asn) + 22 tRNA(Asp) + 5 tRNA(Cys) + 7 tRNA(Gln) + 28 tRNA(Glu) + 23 tRNA(Gly) + 11 tRNA(His) + 20 tRNA(Ile) + 41 tRNA(Leu) + 26 tRNA(Lys) + 14 tRNA(Met) + 18 tRNA(Phe) + 14 tRNA(Pro) + 24 tRNA(Ser) + 9 tRNA(Thr) + 7 tRNA(Trp) + 14 tRNA(Tyr) + 17 tRNA(Val) + YLR151C_peptide in the cytoplasm. r_YLR151C_peptide_translation, no gene assigned.
- 2738 H2O + 1369 ATP + 1369 GTP + 56 Ala-tRNA(Ala) + 31 Arg-tRNA(Arg) + 27 Asn-tRNA(Asn) + 40 Asp-tRNA(Asp) + 6 Cys-tRNA(Cys) + 18 Gln-tRNA(Gln) + 40 Glu-tRNA(Glu) + 58 Gly-tRNA(Gly) + 22 His-tRNA(His) + 42 Ile-tRNA(Ile) + 49 Leu-tRNA(Leu) + 40 Lys-tRNA(Lys) + 12 Met-tRNA(Met) + 20 Phe-tRNA(Phe) + 36 Pro-tRNA(Pro) + 41 Ser-tRNA(Ser) + 42 Thr-tRNA(Thr) + 13 Trp-tRNA(Trp) + 31 Tyr-tRNA(Tyr) + 60 Val-tRNA(Val) → 2738 H+ + 2738 phosphate + 1369 ADP + 1369 GDP + 56 tRNA(Ala) + 31 tRNA(Arg) + 27 tRNA(Asn) + 40 tRNA(Asp) + 6 tRNA(Cys) + 18 tRNA(Gln) + 40 tRNA(Glu) + 58 tRNA(Gly) + 22 tRNA(His) + 42 tRNA(Ile) + 49 tRNA(Leu) + 40 tRNA(Lys) + 12 tRNA(Met) + 20 tRNA(Phe) + 36 tRNA(Pro) + 41 tRNA(Ser) + 42 tRNA(Thr) + 13 tRNA(Trp) + 31 tRNA(Tyr) + 60 tRNA(Val) + YLR153C_peptide in the cytoplasm. r_YLR153C_peptide_translation, no gene assigned.
- 1454 H2O + 727 ATP + 727 GTP + 32 Ala-tRNA(Ala) + 10 Arg-tRNA(Arg) + 18 Asn-tRNA(Asn) + 19 Asp-tRNA(Asp) + 2 Cys-tRNA(Cys) + 9 Gln-tRNA(Gln) + 18 Glu-tRNA(Glu) + 35 Gly-tRNA(Gly) + 4 His-tRNA(His) + 24 Ile-tRNA(Ile) + 36 Leu-tRNA(Leu) + 13 Lys-tRNA(Lys) + 9 Met-tRNA(Met) + 11 Phe-tRNA(Phe) + 18 Pro-tRNA(Pro) + 37 Ser-tRNA(Ser) + 25 Thr-tRNA(Thr) + 3 Trp-tRNA(Trp) + 19 Tyr-tRNA(Tyr) + 21 Val-tRNA(Val) → 1454 H+ + 1454 phosphate + 727 ADP + 727 GDP + 32 tRNA(Ala) + 10 tRNA(Arg) + 18 tRNA(Asn) + 19 tRNA(Asp) + 2 tRNA(Cys) + 9 tRNA(Gln) + 18 tRNA(Glu) + 35 tRNA(Gly) + 4 tRNA(His) + 24 tRNA(Ile) + 36 tRNA(Leu) + 13 tRNA(Lys) + 9 tRNA(Met) + 11 tRNA(Phe) + 18 tRNA(Pro) + 37 tRNA(Ser) + 25 tRNA(Thr) + 3 tRNA(Trp) + 19 tRNA(Tyr) + 21 tRNA(Val) + YLR155C_peptide in the cytoplasm. r_YLR155C_peptide_translation, no gene assigned.
- 1454 H2O + 727 ATP + 727 GTP + 32 Ala-tRNA(Ala) + 10 Arg-tRNA(Arg) + 18 Asn-tRNA(Asn) + 19 Asp-tRNA(Asp) + 2 Cys-tRNA(Cys) + 9 Gln-tRNA(Gln) + 18 Glu-tRNA(Glu) + 35 Gly-tRNA(Gly) + 4 His-tRNA(His) + 24 Ile-tRNA(Ile) + 36 Leu-tRNA(Leu) + 13 Lys-tRNA(Lys) + 9 Met-tRNA(Met) + 11 Phe-tRNA(Phe) + 18 Pro-tRNA(Pro) + 37 Ser-tRNA(Ser) + 25 Thr-tRNA(Thr) + 3 Trp-tRNA(Trp) + 19 Tyr-tRNA(Tyr) + 21 Val-tRNA(Val) → 1454 H+ + 1454 phosphate + 727 ADP + 727 GDP + 32 tRNA(Ala) + 10 tRNA(Arg) + 18 tRNA(Asn) + 19 tRNA(Asp) + 2 tRNA(Cys) + 9 tRNA(Gln) + 18 tRNA(Glu) + 35 tRNA(Gly) + 4 tRNA(His) + 24 tRNA(Ile) + 36 tRNA(Leu) + 13 tRNA(Lys) + 9 tRNA(Met) + 11 tRNA(Phe) + 18 tRNA(Pro) + 37 tRNA(Ser) + 25 tRNA(Thr) + 3 tRNA(Trp) + 19 tRNA(Tyr) + 21 tRNA(Val) + YLR157C_peptide in the cytoplasm. r_YLR157C_peptide_translation, no gene assigned.
- 1454 H2O + 727 ATP + 727 GTP + 32 Ala-tRNA(Ala) + 10 Arg-tRNA(Arg) + 18 Asn-tRNA(Asn) + 19 Asp-tRNA(Asp) + 2 Cys-tRNA(Cys) + 9 Gln-tRNA(Gln) + 18 Glu-tRNA(Glu) + 35 Gly-tRNA(Gly) + 4 His-tRNA(His) + 24 Ile-tRNA(Ile) + 36 Leu-tRNA(Leu) + 13 Lys-tRNA(Lys) + 9 Met-tRNA(Met) + 11 Phe-tRNA(Phe) + 18 Pro-tRNA(Pro) + 37 Ser-tRNA(Ser) + 25 Thr-tRNA(Thr) + 3 Trp-tRNA(Trp) + 19 Tyr-tRNA(Tyr) + 21 Val-tRNA(Val) → 1454 H+ + 1454 phosphate + 727 ADP + 727 GDP + 32 tRNA(Ala) + 10 tRNA(Arg) + 18 tRNA(Asn) + 19 tRNA(Asp) + 2 tRNA(Cys) + 9 tRNA(Gln) + 18 tRNA(Glu) + 35 tRNA(Gly) + 4 tRNA(His) + 24 tRNA(Ile) + 36 tRNA(Leu) + 13 tRNA(Lys) + 9 tRNA(Met) + 11 tRNA(Phe) + 18 tRNA(Pro) + 37 tRNA(Ser) + 25 tRNA(Thr) + 3 tRNA(Trp) + 19 tRNA(Tyr) + 21 tRNA(Val) + YLR158C_peptide in the cytoplasm. r_YLR158C_peptide_translation, no gene assigned.
- 1454 H2O + 727 ATP + 727 GTP + 32 Ala-tRNA(Ala) + 10 Arg-tRNA(Arg) + 18 Asn-tRNA(Asn) + 19 Asp-tRNA(Asp) + 2 Cys-tRNA(Cys) + 9 Gln-tRNA(Gln) + 18 Glu-tRNA(Glu) + 35 Gly-tRNA(Gly) + 4 His-tRNA(His) + 24 Ile-tRNA(Ile) + 36 Leu-tRNA(Leu) + 13 Lys-tRNA(Lys) + 9 Met-tRNA(Met) + 11 Phe-tRNA(Phe) + 18 Pro-tRNA(Pro) + 37 Ser-tRNA(Ser) + 25 Thr-tRNA(Thr) + 3 Trp-tRNA(Trp) + 19 Tyr-tRNA(Tyr) + 21 Val-tRNA(Val) → 1454 H+ + 1454 phosphate + 727 ADP + 727 GDP + 32 tRNA(Ala) + 10 tRNA(Arg) + 18 tRNA(Asn) + 19 tRNA(Asp) + 2 tRNA(Cys) + 9 tRNA(Gln) + 18 tRNA(Glu) + 35 tRNA(Gly) + 4 tRNA(His) + 24 tRNA(Ile) + 36 tRNA(Leu) + 13 tRNA(Lys) + 9 tRNA(Met) + 11 tRNA(Phe) + 18 tRNA(Pro) + 37 tRNA(Ser) + 25 tRNA(Thr) + 3 tRNA(Trp) + 19 tRNA(Tyr) + 21 tRNA(Val) + YLR160C_peptide in the cytoplasm. r_YLR160C_peptide_translation, no gene assigned.
- 678 H2O + 339 ATP + 339 GTP + 9 Ala-tRNA(Ala) + 7 Arg-tRNA(Arg) + 2 Asn-tRNA(Asn) + 4 Asp-tRNA(Asp) + 3 Cys-tRNA(Cys) + 5 Gln-tRNA(Gln) + 6 Glu-tRNA(Glu) + 12 Gly-tRNA(Gly) + 6 His-tRNA(His) + 13 Ile-tRNA(Ile) + 20 Leu-tRNA(Leu) + 10 Lys-tRNA(Lys) + 4 Met-tRNA(Met) + 9 Phe-tRNA(Phe) + 11 Pro-tRNA(Pro) + 20 Ser-tRNA(Ser) + 9 Thr-tRNA(Thr) + 2 Trp-tRNA(Trp) + 7 Tyr-tRNA(Tyr) + 10 Val-tRNA(Val) → 678 H+ + 678 phosphate + 339 ADP + 339 GDP + 9 tRNA(Ala) + 7 tRNA(Arg) + 2 tRNA(Asn) + 4 tRNA(Asp) + 3 tRNA(Cys) + 5 tRNA(Gln) + 6 tRNA(Glu) + 12 tRNA(Gly) + 6 tRNA(His) + 13 tRNA(Ile) + 20 tRNA(Leu) + 10 tRNA(Lys) + 4 tRNA(Met) + 9 tRNA(Phe) + 11 tRNA(Pro) + 20 tRNA(Ser) + 9 tRNA(Thr) + 2 tRNA(Trp) + 7 tRNA(Tyr) + 10 tRNA(Val) + YLR164W_peptide in the cytoplasm. r_YLR164W_peptide_translation, no gene assigned.
- 1206 H2O + 603 ATP + 603 GTP + 22 Ala-tRNA(Ala) + 13 Arg-tRNA(Arg) + 10 Asn-tRNA(Asn) + 19 Asp-tRNA(Asp) + 5 Cys-tRNA(Cys) + 10 Gln-tRNA(Gln) + 29 Glu-tRNA(Glu) + 18 Gly-tRNA(Gly) + 6 His-tRNA(His) + 20 Ile-tRNA(Ile) + 32 Leu-tRNA(Leu) + 18 Lys-tRNA(Lys) + 7 Met-tRNA(Met) + 9 Phe-tRNA(Phe) + 11 Pro-tRNA(Pro) + 22 Ser-tRNA(Ser) + 14 Thr-tRNA(Thr) + 4 Trp-tRNA(Trp) + 14 Tyr-tRNA(Tyr) + 18 Val-tRNA(Val) → 1206 H+ + 1206 phosphate + 603 ADP + 603 GDP + 22 tRNA(Ala) + 13 tRNA(Arg) + 10 tRNA(Asn) + 19 tRNA(Asp) + 5 tRNA(Cys) + 10 tRNA(Gln) + 29 tRNA(Glu) + 18 tRNA(Gly) + 6 tRNA(His) + 20 tRNA(Ile) + 32 tRNA(Leu) + 18 tRNA(Lys) + 7 tRNA(Met) + 9 tRNA(Phe) + 11 tRNA(Pro) + 22 tRNA(Ser) + 14 tRNA(Thr) + 4 tRNA(Trp) + 14 tRNA(Tyr) + 18 tRNA(Val) + YLR172C_peptide in the cytoplasm. r_YLR172C_peptide_translation, no gene assigned.
- 1654 H2O + 827 ATP + 827 GTP + 28 Ala-tRNA(Ala) + 19 Arg-tRNA(Arg) + 10 Asn-tRNA(Asn) + 29 Asp-tRNA(Asp) + Cys-tRNA(Cys) + 13 Gln-tRNA(Gln) + 31 Glu-tRNA(Glu) + 28 Gly-tRNA(Gly) + 9 His-tRNA(His) + 33 Ile-tRNA(Ile) + 30 Leu-tRNA(Leu) + 34 Lys-tRNA(Lys) + 13 Met-tRNA(Met) + 16 Phe-tRNA(Phe) + 14 Pro-tRNA(Pro) + 22 Ser-tRNA(Ser) + 31 Thr-tRNA(Thr) + 5 Trp-tRNA(Trp) + 17 Tyr-tRNA(Tyr) + 30 Val-tRNA(Val) → 1654 H+ + 1654 phosphate + 827 ADP + 827 GDP + 28 tRNA(Ala) + 19 tRNA(Arg) + 10 tRNA(Asn) + 29 tRNA(Asp) + tRNA(Cys) + 13 tRNA(Gln) + 31 tRNA(Glu) + 28 tRNA(Gly) + 9 tRNA(His) + 33 tRNA(Ile) + 30 tRNA(Leu) + 34 tRNA(Lys) + 13 tRNA(Met) + 16 tRNA(Phe) + 14 tRNA(Pro) + 22 tRNA(Ser) + 31 tRNA(Thr) + 5 tRNA(Trp) + 17 tRNA(Tyr) + 30 tRNA(Val) + YLR174W_peptide in the cytoplasm. r_YLR174W_peptide_translation, no gene assigned.
- 1534 H2O + 767 ATP + 767 GTP + 37 Ala-tRNA(Ala) + 15 Arg-tRNA(Arg) + 5 Asn-tRNA(Asn) + 34 Asp-tRNA(Asp) + 5 Cys-tRNA(Cys) + 16 Gln-tRNA(Gln) + 23 Glu-tRNA(Glu) + 32 Gly-tRNA(Gly) + 8 His-tRNA(His) + 28 Ile-tRNA(Ile) + 27 Leu-tRNA(Leu) + 27 Lys-tRNA(Lys) + 8 Met-tRNA(Met) + 12 Phe-tRNA(Phe) + 16 Pro-tRNA(Pro) + 21 Ser-tRNA(Ser) + 25 Thr-tRNA(Thr) + 4 Trp-tRNA(Trp) + 14 Tyr-tRNA(Tyr) + 26 Val-tRNA(Val) → 1534 H+ + 1534 phosphate + 767 ADP + 767 GDP + 37 tRNA(Ala) + 15 tRNA(Arg) + 5 tRNA(Asn) + 34 tRNA(Asp) + 5 tRNA(Cys) + 16 tRNA(Gln) + 23 tRNA(Glu) + 32 tRNA(Gly) + 8 tRNA(His) + 28 tRNA(Ile) + 27 tRNA(Leu) + 27 tRNA(Lys) + 8 tRNA(Met) + 12 tRNA(Phe) + 16 tRNA(Pro) + 21 tRNA(Ser) + 25 tRNA(Thr) + 4 tRNA(Trp) + 14 tRNA(Tyr) + 26 tRNA(Val) + YLR180W_peptide in the cytoplasm. r_YLR180W_peptide_translation, no gene assigned.
- 4798 H2O + 2399 ATP + 2399 GTP + 72 Ala-tRNA(Ala) + 55 Arg-tRNA(Arg) + 68 Asn-tRNA(Asn) + 65 Asp-tRNA(Asp) + 6 Cys-tRNA(Cys) + 39 Gln-tRNA(Gln) + 90 Glu-tRNA(Glu) + 60 Gly-tRNA(Gly) + 26 His-tRNA(His) + 73 Ile-tRNA(Ile) + 99 Leu-tRNA(Leu) + 99 Lys-tRNA(Lys) + 24 Met-tRNA(Met) + 64 Phe-tRNA(Phe) + 54 Pro-tRNA(Pro) + 109 Ser-tRNA(Ser) + 66 Thr-tRNA(Thr) + 17 Trp-tRNA(Trp) + 39 Tyr-tRNA(Tyr) + 74 Val-tRNA(Val) → 4798 H+ + 4798 phosphate + 2399 ADP + 2399 GDP + 72 tRNA(Ala) + 55 tRNA(Arg) + 68 tRNA(Asn) + 65 tRNA(Asp) + 6 tRNA(Cys) + 39 tRNA(Gln) + 90 tRNA(Glu) + 60 tRNA(Gly) + 26 tRNA(His) + 73 tRNA(Ile) + 99 tRNA(Leu) + 99 tRNA(Lys) + 24 tRNA(Met) + 64 tRNA(Phe) + 54 tRNA(Pro) + 109 tRNA(Ser) + 66 tRNA(Thr) + 17 tRNA(Trp) + 39 tRNA(Tyr) + 74 tRNA(Val) + YLR189C_peptide in the cytoplasm. r_YLR189C_peptide_translation, no gene assigned.
- 1046 H2O + 523 ATP + 523 GTP + 13 Ala-tRNA(Ala) + 12 Arg-tRNA(Arg) + 10 Asn-tRNA(Asn) + 9 Asp-tRNA(Asp) + 2 Cys-tRNA(Cys) + 7 Gln-tRNA(Gln) + 18 Glu-tRNA(Glu) + 11 Gly-tRNA(Gly) + 12 His-tRNA(His) + 14 Ile-tRNA(Ile) + 30 Leu-tRNA(Leu) + 19 Lys-tRNA(Lys) + 10 Met-tRNA(Met) + 14 Phe-tRNA(Phe) + 14 Pro-tRNA(Pro) + 27 Ser-tRNA(Ser) + 13 Thr-tRNA(Thr) + 2 Trp-tRNA(Trp) + 13 Tyr-tRNA(Tyr) + 11 Val-tRNA(Val) → 1046 H+ + 1046 phosphate + 523 ADP + 523 GDP + 13 tRNA(Ala) + 12 tRNA(Arg) + 10 tRNA(Asn) + 9 tRNA(Asp) + 2 tRNA(Cys) + 7 tRNA(Gln) + 18 tRNA(Glu) + 11 tRNA(Gly) + 12 tRNA(His) + 14 tRNA(Ile) + 30 tRNA(Leu) + 19 tRNA(Lys) + 10 tRNA(Met) + 14 tRNA(Phe) + 14 tRNA(Pro) + 27 tRNA(Ser) + 13 tRNA(Thr) + 2 tRNA(Trp) + 13 tRNA(Tyr) + 11 tRNA(Val) + YLR201C_peptide in the cytoplasm. r_YLR201C_peptide_translation, no gene assigned.
- 1250 H2O + 625 ATP + 625 GTP + 23 Ala-tRNA(Ala) + 14 Arg-tRNA(Arg) + 17 Asn-tRNA(Asn) + 13 Asp-tRNA(Asp) + 5 Cys-tRNA(Cys) + 7 Gln-tRNA(Gln) + 17 Glu-tRNA(Glu) + 28 Gly-tRNA(Gly) + 10 His-tRNA(His) + 19 Ile-tRNA(Ile) + 33 Leu-tRNA(Leu) + 15 Lys-tRNA(Lys) + 11 Met-tRNA(Met) + 10 Phe-tRNA(Phe) + 21 Pro-tRNA(Pro) + 19 Ser-tRNA(Ser) + 20 Thr-tRNA(Thr) + 2 Trp-tRNA(Trp) + 7 Tyr-tRNA(Tyr) + 21 Val-tRNA(Val) → 1250 H+ + 1250 phosphate + 625 ADP + 625 GDP + 23 tRNA(Ala) + 14 tRNA(Arg) + 17 tRNA(Asn) + 13 tRNA(Asp) + 5 tRNA(Cys) + 7 tRNA(Gln) + 17 tRNA(Glu) + 28 tRNA(Gly) + 10 tRNA(His) + 19 tRNA(Ile) + 33 tRNA(Leu) + 15 tRNA(Lys) + 11 tRNA(Met) + 10 tRNA(Phe) + 21 tRNA(Pro) + 19 tRNA(Ser) + 20 tRNA(Thr) + 2 tRNA(Trp) + 7 tRNA(Tyr) + 21 tRNA(Val) + YLR209C_peptide in the cytoplasm. r_YLR209C_peptide_translation, no gene assigned.
- 2750 H2O + 1375 ATP + 1375 GTP + 41 Ala-tRNA(Ala) + 31 Arg-tRNA(Arg) + 37 Asn-tRNA(Asn) + 23 Asp-tRNA(Asp) + 17 Cys-tRNA(Cys) + 15 Gln-tRNA(Gln) + 30 Glu-tRNA(Glu) + 30 Gly-tRNA(Gly) + 16 His-tRNA(His) + 48 Ile-tRNA(Ile) + 64 Leu-tRNA(Leu) + 47 Lys-tRNA(Lys) + 20 Met-tRNA(Met) + 46 Phe-tRNA(Phe) + 22 Pro-tRNA(Pro) + 62 Ser-tRNA(Ser) + 37 Thr-tRNA(Thr) + 16 Trp-tRNA(Trp) + 33 Tyr-tRNA(Tyr) + 52 Val-tRNA(Val) → 2750 H+ + 2750 phosphate + 1375 ADP + 1375 GDP + 41 tRNA(Ala) + 31 tRNA(Arg) + 37 tRNA(Asn) + 23 tRNA(Asp) + 17 tRNA(Cys) + 15 tRNA(Gln) + 30 tRNA(Glu) + 30 tRNA(Gly) + 16 tRNA(His) + 48 tRNA(Ile) + 64 tRNA(Leu) + 47 tRNA(Lys) + 20 tRNA(Met) + 46 tRNA(Phe) + 22 tRNA(Pro) + 62 tRNA(Ser) + 37 tRNA(Thr) + 16 tRNA(Trp) + 33 tRNA(Tyr) + 52 tRNA(Val) + YLR214W_peptide in the cytoplasm. r_YLR214W_peptide_translation, no gene assigned.
- 1818 H2O + 909 ATP + 909 GTP + 30 Ala-tRNA(Ala) + 17 Arg-tRNA(Arg) + 22 Asn-tRNA(Asn) + 27 Asp-tRNA(Asp) + 7 Cys-tRNA(Cys) + 13 Gln-tRNA(Gln) + 32 Glu-tRNA(Glu) + 29 Gly-tRNA(Gly) + 12 His-tRNA(His) + 27 Ile-tRNA(Ile) + 49 Leu-tRNA(Leu) + 24 Lys-tRNA(Lys) + 9 Met-tRNA(Met) + 24 Phe-tRNA(Phe) + 30 Pro-tRNA(Pro) + 30 Ser-tRNA(Ser) + 21 Thr-tRNA(Thr) + 7 Trp-tRNA(Trp) + 19 Tyr-tRNA(Tyr) + 25 Val-tRNA(Val) → 1818 H+ + 1818 phosphate + 909 ADP + 909 GDP + 30 tRNA(Ala) + 17 tRNA(Arg) + 22 tRNA(Asn) + 27 tRNA(Asp) + 7 tRNA(Cys) + 13 tRNA(Gln) + 32 tRNA(Glu) + 29 tRNA(Gly) + 12 tRNA(His) + 27 tRNA(Ile) + 49 tRNA(Leu) + 24 tRNA(Lys) + 9 tRNA(Met) + 24 tRNA(Phe) + 30 tRNA(Pro) + 30 tRNA(Ser) + 21 tRNA(Thr) + 7 tRNA(Trp) + 19 tRNA(Tyr) + 25 tRNA(Val) + YLR231C_peptide in the cytoplasm. r_YLR231C_peptide_translation, no gene assigned.
- 2398 H2O + 1199 ATP + 1199 GTP + 42 Ala-tRNA(Ala) + 14 Arg-tRNA(Arg) + 27 Asn-tRNA(Asn) + 19 Asp-tRNA(Asp) + 13 Cys-tRNA(Cys) + 9 Gln-tRNA(Gln) + 23 Glu-tRNA(Glu) + 50 Gly-tRNA(Gly) + 12 His-tRNA(His) + 44 Ile-tRNA(Ile) + 44 Leu-tRNA(Leu) + 26 Lys-tRNA(Lys) + 21 Met-tRNA(Met) + 45 Phe-tRNA(Phe) + 20 Pro-tRNA(Pro) + 60 Ser-tRNA(Ser) + 40 Thr-tRNA(Thr) + 21 Trp-tRNA(Trp) + 31 Tyr-tRNA(Tyr) + 38 Val-tRNA(Val) → 2398 H+ + 2398 phosphate + 1199 ADP + 1199 GDP + 42 tRNA(Ala) + 14 tRNA(Arg) + 27 tRNA(Asn) + 19 tRNA(Asp) + 13 tRNA(Cys) + 9 tRNA(Gln) + 23 tRNA(Glu) + 50 tRNA(Gly) + 12 tRNA(His) + 44 tRNA(Ile) + 44 tRNA(Leu) + 26 tRNA(Lys) + 21 tRNA(Met) + 45 tRNA(Phe) + 20 tRNA(Pro) + 60 tRNA(Ser) + 40 tRNA(Thr) + 21 tRNA(Trp) + 31 tRNA(Tyr) + 38 tRNA(Val) + YLR237W_peptide in the cytoplasm. r_YLR237W_peptide_translation, no gene assigned.
- 1318 H2O + 659 ATP + 659 GTP + 15 Ala-tRNA(Ala) + 17 Arg-tRNA(Arg) + 17 Asn-tRNA(Asn) + 17 Asp-tRNA(Asp) + 8 Cys-tRNA(Cys) + 19 Gln-tRNA(Gln) + 18 Glu-tRNA(Glu) + 14 Gly-tRNA(Gly) + 5 His-tRNA(His) + 29 Ile-tRNA(Ile) + 23 Leu-tRNA(Leu) + 30 Lys-tRNA(Lys) + 13 Met-tRNA(Met) + 13 Phe-tRNA(Phe) + 15 Pro-tRNA(Pro) + 17 Ser-tRNA(Ser) + 30 Thr-tRNA(Thr) + Trp-tRNA(Trp) + 6 Tyr-tRNA(Tyr) + 22 Val-tRNA(Val) → 1318 H+ + 1318 phosphate + 659 ADP + 659 GDP + 15 tRNA(Ala) + 17 tRNA(Arg) + 17 tRNA(Asn) + 17 tRNA(Asp) + 8 tRNA(Cys) + 19 tRNA(Gln) + 18 tRNA(Glu) + 14 tRNA(Gly) + 5 tRNA(His) + 29 tRNA(Ile) + 23 tRNA(Leu) + 30 tRNA(Lys) + 13 tRNA(Met) + 13 tRNA(Phe) + 15 tRNA(Pro) + 17 tRNA(Ser) + 30 tRNA(Thr) + tRNA(Trp) + 6 tRNA(Tyr) + 22 tRNA(Val) + YLR239C_peptide in the cytoplasm. r_YLR239C_peptide_translation, no gene assigned.
- 3506 H2O + 1753 ATP + 1753 GTP + 29 Ala-tRNA(Ala) + 44 Arg-tRNA(Arg) + 58 Asn-tRNA(Asn) + 54 Asp-tRNA(Asp) + 11 Cys-tRNA(Cys) + 29 Gln-tRNA(Gln) + 54 Glu-tRNA(Glu) + 31 Gly-tRNA(Gly) + 16 His-tRNA(His) + 61 Ile-tRNA(Ile) + 121 Leu-tRNA(Leu) + 66 Lys-tRNA(Lys) + 15 Met-tRNA(Met) + 39 Phe-tRNA(Phe) + 49 Pro-tRNA(Pro) + 66 Ser-tRNA(Ser) + 44 Thr-tRNA(Thr) + 11 Trp-tRNA(Trp) + 31 Tyr-tRNA(Tyr) + 47 Val-tRNA(Val) → 3506 H+ + 3506 phosphate + 1753 ADP + 1753 GDP + 29 tRNA(Ala) + 44 tRNA(Arg) + 58 tRNA(Asn) + 54 tRNA(Asp) + 11 tRNA(Cys) + 29 tRNA(Gln) + 54 tRNA(Glu) + 31 tRNA(Gly) + 16 tRNA(His) + 61 tRNA(Ile) + 121 tRNA(Leu) + 66 tRNA(Lys) + 15 tRNA(Met) + 39 tRNA(Phe) + 49 tRNA(Pro) + 66 tRNA(Ser) + 44 tRNA(Thr) + 11 tRNA(Trp) + 31 tRNA(Tyr) + 47 tRNA(Val) + YLR240W_peptide in the cytoplasm. r_YLR240W_peptide_translation, no gene assigned.
- 1290 H2O + 645 ATP + 645 GTP + 10 Ala-tRNA(Ala) + 9 Arg-tRNA(Arg) + 17 Asn-tRNA(Asn) + 14 Asp-tRNA(Asp) + 8 Cys-tRNA(Cys) + 8 Gln-tRNA(Gln) + 9 Glu-tRNA(Glu) + 4 Gly-tRNA(Gly) + 7 His-tRNA(His) + 33 Ile-tRNA(Ile) + 50 Leu-tRNA(Leu) + 25 Lys-tRNA(Lys) + 8 Met-tRNA(Met) + 18 Phe-tRNA(Phe) + 9 Pro-tRNA(Pro) + 25 Ser-tRNA(Ser) + 16 Thr-tRNA(Thr) + 9 Trp-tRNA(Trp) + 24 Tyr-tRNA(Tyr) + 19 Val-tRNA(Val) → 1290 H+ + 1290 phosphate + 645 ADP + 645 GDP + 10 tRNA(Ala) + 9 tRNA(Arg) + 17 tRNA(Asn) + 14 tRNA(Asp) + 8 tRNA(Cys) + 8 tRNA(Gln) + 9 tRNA(Glu) + 4 tRNA(Gly) + 7 tRNA(His) + 33 tRNA(Ile) + 50 tRNA(Leu) + 25 tRNA(Lys) + 8 tRNA(Met) + 18 tRNA(Phe) + 9 tRNA(Pro) + 25 tRNA(Ser) + 16 tRNA(Thr) + 9 tRNA(Trp) + 24 tRNA(Tyr) + 19 tRNA(Val) + YLR242C_peptide in the cytoplasm. r_YLR242C_peptide_translation, no gene assigned.
- 1554 H2O + 777 ATP + 777 GTP + 21 Ala-tRNA(Ala) + 15 Arg-tRNA(Arg) + 20 Asn-tRNA(Asn) + 20 Asp-tRNA(Asp) + 14 Cys-tRNA(Cys) + 11 Gln-tRNA(Gln) + 25 Glu-tRNA(Glu) + 26 Gly-tRNA(Gly) + 14 His-tRNA(His) + 22 Ile-tRNA(Ile) + 24 Leu-tRNA(Leu) + 33 Lys-tRNA(Lys) + 9 Met-tRNA(Met) + 9 Phe-tRNA(Phe) + 25 Pro-tRNA(Pro) + 22 Ser-tRNA(Ser) + 33 Thr-tRNA(Thr) + 4 Trp-tRNA(Trp) + 18 Tyr-tRNA(Tyr) + 23 Val-tRNA(Val) → 1554 H+ + 1554 phosphate + 777 ADP + 777 GDP + 21 tRNA(Ala) + 15 tRNA(Arg) + 20 tRNA(Asn) + 20 tRNA(Asp) + 14 tRNA(Cys) + 11 tRNA(Gln) + 25 tRNA(Glu) + 26 tRNA(Gly) + 14 tRNA(His) + 22 tRNA(Ile) + 24 tRNA(Leu) + 33 tRNA(Lys) + 9 tRNA(Met) + 9 tRNA(Phe) + 25 tRNA(Pro) + 22 tRNA(Ser) + 33 tRNA(Thr) + 4 tRNA(Trp) + 18 tRNA(Tyr) + 23 tRNA(Val) + YLR244C_peptide in the cytoplasm. r_YLR244C_peptide_translation, no gene assigned.
- 574 H2O + 287 ATP + 287 GTP + 10 Ala-tRNA(Ala) + 7 Arg-tRNA(Arg) + 8 Asn-tRNA(Asn) + 5 Asp-tRNA(Asp) + 9 Cys-tRNA(Cys) + 4 Gln-tRNA(Gln) + 8 Glu-tRNA(Glu) + 11 Gly-tRNA(Gly) + 3 His-tRNA(His) + 8 Ile-tRNA(Ile) + 10 Leu-tRNA(Leu) + 6 Lys-tRNA(Lys) + 9 Met-tRNA(Met) + 6 Phe-tRNA(Phe) + 5 Pro-tRNA(Pro) + 14 Ser-tRNA(Ser) + 4 Thr-tRNA(Thr) + Trp-tRNA(Trp) + 3 Tyr-tRNA(Tyr) + 12 Val-tRNA(Val) → 574 H+ + 574 phosphate + 287 ADP + 287 GDP + 10 tRNA(Ala) + 7 tRNA(Arg) + 8 tRNA(Asn) + 5 tRNA(Asp) + 9 tRNA(Cys) + 4 tRNA(Gln) + 8 tRNA(Glu) + 11 tRNA(Gly) + 3 tRNA(His) + 8 tRNA(Ile) + 10 tRNA(Leu) + 6 tRNA(Lys) + 9 tRNA(Met) + 6 tRNA(Phe) + 5 tRNA(Pro) + 14 tRNA(Ser) + 4 tRNA(Thr) + tRNA(Trp) + 3 tRNA(Tyr) + 12 tRNA(Val) + YLR245C_peptide in the cytoplasm. r_YLR245C_peptide_translation, no gene assigned.
- 2826 H2O + 1413 ATP + 1413 GTP + 52 Ala-tRNA(Ala) + 44 Arg-tRNA(Arg) + 36 Asn-tRNA(Asn) + 52 Asp-tRNA(Asp) + 7 Cys-tRNA(Cys) + 20 Gln-tRNA(Gln) + 44 Glu-tRNA(Glu) + 46 Gly-tRNA(Gly) + 24 His-tRNA(His) + 34 Ile-tRNA(Ile) + 70 Leu-tRNA(Leu) + 37 Lys-tRNA(Lys) + 15 Met-tRNA(Met) + 36 Phe-tRNA(Phe) + 31 Pro-tRNA(Pro) + 35 Ser-tRNA(Ser) + 34 Thr-tRNA(Thr) + 8 Trp-tRNA(Trp) + 29 Tyr-tRNA(Tyr) + 52 Val-tRNA(Val) → 2826 H+ + 2826 phosphate + 1413 ADP + 1413 GDP + 52 tRNA(Ala) + 44 tRNA(Arg) + 36 tRNA(Asn) + 52 tRNA(Asp) + 7 tRNA(Cys) + 20 tRNA(Gln) + 44 tRNA(Glu) + 46 tRNA(Gly) + 24 tRNA(His) + 34 tRNA(Ile) + 70 tRNA(Leu) + 37 tRNA(Lys) + 15 tRNA(Met) + 36 tRNA(Phe) + 31 tRNA(Pro) + 35 tRNA(Ser) + 34 tRNA(Thr) + 8 tRNA(Trp) + 29 tRNA(Tyr) + 52 tRNA(Val) + YLR258W_peptide in the cytoplasm. r_YLR258W_peptide_translation, no gene assigned.
- 2754 H2O + 1377 ATP + 1377 GTP + 37 Ala-tRNA(Ala) + 37 Arg-tRNA(Arg) + 38 Asn-tRNA(Asn) + 50 Asp-tRNA(Asp) + 13 Cys-tRNA(Cys) + 13 Gln-tRNA(Gln) + 46 Glu-tRNA(Glu) + 29 Gly-tRNA(Gly) + 17 His-tRNA(His) + 52 Ile-tRNA(Ile) + 55 Leu-tRNA(Leu) + 54 Lys-tRNA(Lys) + 17 Met-tRNA(Met) + 21 Phe-tRNA(Phe) + 37 Pro-tRNA(Pro) + 78 Ser-tRNA(Ser) + 38 Thr-tRNA(Thr) + 3 Trp-tRNA(Trp) + 29 Tyr-tRNA(Tyr) + 24 Val-tRNA(Val) → 2754 H+ + 2754 phosphate + 1377 ADP + 1377 GDP + 37 tRNA(Ala) + 37 tRNA(Arg) + 38 tRNA(Asn) + 50 tRNA(Asp) + 13 tRNA(Cys) + 13 tRNA(Gln) + 46 tRNA(Glu) + 29 tRNA(Gly) + 17 tRNA(His) + 52 tRNA(Ile) + 55 tRNA(Leu) + 54 tRNA(Lys) + 17 tRNA(Met) + 21 tRNA(Phe) + 37 tRNA(Pro) + 78 tRNA(Ser) + 38 tRNA(Thr) + 3 tRNA(Trp) + 29 tRNA(Tyr) + 24 tRNA(Val) + YLR260W_peptide in the cytoplasm. r_YLR260W_peptide_translation, no gene assigned.
- 1126 H2O + 563 ATP + 563 GTP + 17 Ala-tRNA(Ala) + 11 Arg-tRNA(Arg) + 22 Asn-tRNA(Asn) + 13 Asp-tRNA(Asp) + 6 Cys-tRNA(Cys) + 6 Gln-tRNA(Gln) + 18 Glu-tRNA(Glu) + 18 Gly-tRNA(Gly) + 4 His-tRNA(His) + 18 Ile-tRNA(Ile) + 30 Leu-tRNA(Leu) + 23 Lys-tRNA(Lys) + 7 Met-tRNA(Met) + 17 Phe-tRNA(Phe) + 10 Pro-tRNA(Pro) + 21 Ser-tRNA(Ser) + 10 Thr-tRNA(Thr) + 2 Trp-tRNA(Trp) + 13 Tyr-tRNA(Tyr) + 15 Val-tRNA(Val) → 1126 H+ + 1126 phosphate + 563 ADP + 563 GDP + 17 tRNA(Ala) + 11 tRNA(Arg) + 22 tRNA(Asn) + 13 tRNA(Asp) + 6 tRNA(Cys) + 6 tRNA(Gln) + 18 tRNA(Glu) + 18 tRNA(Gly) + 4 tRNA(His) + 18 tRNA(Ile) + 30 tRNA(Leu) + 23 tRNA(Lys) + 7 tRNA(Met) + 17 tRNA(Phe) + 10 tRNA(Pro) + 21 tRNA(Ser) + 10 tRNA(Thr) + 2 tRNA(Trp) + 13 tRNA(Tyr) + 15 tRNA(Val) + YLR284C_peptide in the cytoplasm. r_YLR284C_peptide_translation, no gene assigned.
- 1050 H2O + 525 ATP + 525 GTP + 16 Ala-tRNA(Ala) + 5 Arg-tRNA(Arg) + 15 Asn-tRNA(Asn) + 17 Asp-tRNA(Asp) + Cys-tRNA(Cys) + 6 Gln-tRNA(Gln) + 24 Glu-tRNA(Glu) + 13 Gly-tRNA(Gly) + 12 His-tRNA(His) + 15 Ile-tRNA(Ile) + 32 Leu-tRNA(Leu) + 18 Lys-tRNA(Lys) + 6 Met-tRNA(Met) + 11 Phe-tRNA(Phe) + 17 Pro-tRNA(Pro) + 15 Ser-tRNA(Ser) + 11 Thr-tRNA(Thr) + 4 Trp-tRNA(Trp) + 9 Tyr-tRNA(Tyr) + 15 Val-tRNA(Val) → 1050 H+ + 1050 phosphate + 525 ADP + 525 GDP + 16 tRNA(Ala) + 5 tRNA(Arg) + 15 tRNA(Asn) + 17 tRNA(Asp) + tRNA(Cys) + 6 tRNA(Gln) + 24 tRNA(Glu) + 13 tRNA(Gly) + 12 tRNA(His) + 15 tRNA(Ile) + 32 tRNA(Leu) + 18 tRNA(Lys) + 6 tRNA(Met) + 11 tRNA(Phe) + 17 tRNA(Pro) + 15 tRNA(Ser) + 11 tRNA(Thr) + 4 tRNA(Trp) + 9 tRNA(Tyr) + 15 tRNA(Val) + YLR285W_peptide in the cytoplasm. r_YLR285W_peptide_translation, no gene assigned.
- 2254 H2O + 1127 ATP + 1127 GTP + 58 Ala-tRNA(Ala) + 4 Arg-tRNA(Arg) + 23 Asn-tRNA(Asn) + 27 Asp-tRNA(Asp) + 12 Cys-tRNA(Cys) + 25 Gln-tRNA(Gln) + 21 Glu-tRNA(Glu) + 32 Gly-tRNA(Gly) + 2 His-tRNA(His) + 23 Ile-tRNA(Ile) + 51 Leu-tRNA(Leu) + 22 Lys-tRNA(Lys) + 4 Met-tRNA(Met) + 25 Phe-tRNA(Phe) + 14 Pro-tRNA(Pro) + 94 Ser-tRNA(Ser) + 81 Thr-tRNA(Thr) + 6 Trp-tRNA(Trp) + 20 Tyr-tRNA(Tyr) + 19 Val-tRNA(Val) → 2254 H+ + 2254 phosphate + 1127 ADP + 1127 GDP + 58 tRNA(Ala) + 4 tRNA(Arg) + 23 tRNA(Asn) + 27 tRNA(Asp) + 12 tRNA(Cys) + 25 tRNA(Gln) + 21 tRNA(Glu) + 32 tRNA(Gly) + 2 tRNA(His) + 23 tRNA(Ile) + 51 tRNA(Leu) + 22 tRNA(Lys) + 4 tRNA(Met) + 25 tRNA(Phe) + 14 tRNA(Pro) + 94 tRNA(Ser) + 81 tRNA(Thr) + 6 tRNA(Trp) + 20 tRNA(Tyr) + 19 tRNA(Val) + YLR286C_peptide in the cytoplasm. r_YLR286C_peptide_translation, no gene assigned.
- 502 H2O + 251 ATP + 251 GTP + 9 Ala-tRNA(Ala) + 6 Arg-tRNA(Arg) + 8 Asn-tRNA(Asn) + 6 Asp-tRNA(Asp) + Cys-tRNA(Cys) + 5 Gln-tRNA(Gln) + 17 Glu-tRNA(Glu) + 3 Gly-tRNA(Gly) + 2 His-tRNA(His) + 5 Ile-tRNA(Ile) + 16 Leu-tRNA(Leu) + 7 Lys-tRNA(Lys) + 2 Met-tRNA(Met) + 2 Phe-tRNA(Phe) + 10 Pro-tRNA(Pro) + 7 Ser-tRNA(Ser) + 8 Thr-tRNA(Thr) + 2 Trp-tRNA(Trp) + 3 Tyr-tRNA(Tyr) + 6 Val-tRNA(Val) → 502 H+ + 502 phosphate + 251 ADP + 251 GDP + 9 tRNA(Ala) + 6 tRNA(Arg) + 8 tRNA(Asn) + 6 tRNA(Asp) + tRNA(Cys) + 5 tRNA(Gln) + 17 tRNA(Glu) + 3 tRNA(Gly) + 2 tRNA(His) + 5 tRNA(Ile) + 16 tRNA(Leu) + 7 tRNA(Lys) + 2 tRNA(Met) + 2 tRNA(Phe) + 10 tRNA(Pro) + 7 tRNA(Ser) + 8 tRNA(Thr) + 2 tRNA(Trp) + 3 tRNA(Tyr) + 6 tRNA(Val) + YLR295C_peptide in the cytoplasm. r_YLR295C_peptide_translation, no gene assigned.